A KEGG organism pathway
Organism: Rhodospirillum rubrum F11 (Prokaryotes > Bacteria > Alphaproteobacteria > Rhodospirillum)
Projected from a reference pathway through KEGG orthologs, so not all of it need apply to this organism.

[Reaction sequence 1]
Step 1: Acetyl-[acyl-carrier protein] + Malonyl-[acyl-carrier protein] => Acetoacetyl-[acp]. Acetyl-[acyl-carrier protein] + Malonyl-[acyl-carrier protein] <=> Acetoacetyl-[acp] + CO2 + Acyl-carrier protein (R04355, EC 2.3.1.179). Catalysed by 3-oxoacyl-[acyl-carrier-protein] synthase II: F11_02140.
Step 2: Acetoacetyl-[acp] => (3R)-3-Hydroxybutanoyl-[acyl-carrier protein]. (3R)-3-Hydroxybutanoyl-[acyl-carrier protein] + NADP+ <=> Acetoacetyl-[acp] + NADPH + H+ (R04533, EC 1.1.1.100). Catalysed by 3-oxoacyl-[acyl-carrier protein] reductase: F11_02130, F11_15450.
Step 3: (3R)-3-Hydroxybutanoyl-[acyl-carrier protein] => But-2-enoyl-[acyl-carrier protein]. (3R)-3-Hydroxybutanoyl-[acyl-carrier protein] <=> But-2-enoyl-[acyl-carrier protein] + H2O (R04428, EC 4.2.1.59). Catalysed by 3-hydroxyacyl-[acyl-carrier-protein] dehydratase: fabZ (F11_08235).
Step 4: But-2-enoyl-[acyl-carrier protein] => Butyryl-[acp]. Butyryl-[acp] + NAD+ <=> But-2-enoyl-[acyl-carrier protein] + NADH + H+ (R04429, EC 1.3.1.9). Catalysed by enoyl-[acyl-carrier protein] reductase I: F11_13485, F11_16520; enoyl-[acyl-carrier protein] reductase II: F11_03815. Alternatively: Butyryl-[acp] + NADP+ <=> But-2-enoyl-[acyl-carrier protein] + NADPH + H+ (R04430, EC 1.3.1.10). Catalysed by enoyl-[acyl-carrier protein] reductase I: F11_13485, F11_16520.
Step 5: Butyryl-[acp] + Malonyl-[acyl-carrier protein] => 3-Oxohexanoyl-[acp]. Butyryl-[acp] + Malonyl-[acyl-carrier protein] <=> 3-Oxohexanoyl-[acp] + CO2 + Acyl-carrier protein (R04952, EC 2.3.1.179). Catalysed by 3-oxoacyl-[acyl-carrier-protein] synthase II: F11_02140.
Step 6: 3-Oxohexanoyl-[acp] => (3R)-3-Hydroxyhexanoyl-[acyl-carrier protein]. (3R)-3-Hydroxyhexanoyl-[acyl-carrier protein] + NADP+ <=> 3-Oxohexanoyl-[acp] + NADPH + H+ (R04953, EC 1.1.1.100). Catalysed by 3-oxoacyl-[acyl-carrier protein] reductase: F11_02130, F11_15450.
Step 7: (3R)-3-Hydroxyhexanoyl-[acyl-carrier protein] => trans-Hex-2-enoyl-[acp]. (3R)-3-Hydroxyhexanoyl-[acyl-carrier protein] <=> trans-Hex-2-enoyl-[acp] + H2O (R04954, EC 4.2.1.59). Catalysed by 3-hydroxyacyl-[acyl-carrier-protein] dehydratase: fabZ.
Step 8: trans-Hex-2-enoyl-[acp] => Hexanoyl-[acp]. Hexanoyl-[acp] + NAD+ <=> trans-Hex-2-enoyl-[acp] + NADH + H+ (R04955, EC 1.3.1.9). Catalysed by enoyl-[acyl-carrier protein] reductase I: F11_13485, F11_16520; enoyl-[acyl-carrier protein] reductase II: F11_03815. Alternatively: Hexanoyl-[acp] + NADP+ <=> trans-Hex-2-enoyl-[acp] + NADPH + H+ (R04956, EC 1.3.1.10). Catalysed by enoyl-[acyl-carrier protein] reductase I: F11_13485, F11_16520.
Step 9: Hexanoyl-[acp] + Malonyl-[acyl-carrier protein] => 3-Oxooctanoyl-[acp]. Hexanoyl-[acp] + Malonyl-[acyl-carrier protein] <=> 3-Oxooctanoyl-[acp] + CO2 + Acyl-carrier protein (R04957, EC 2.3.1.179). Catalysed by 3-oxoacyl-[acyl-carrier-protein] synthase II: F11_02140.
Step 10: 3-Oxooctanoyl-[acp] => (3R)-3-Hydroxyoctanoyl-[acyl-carrier protein]. (3R)-3-Hydroxyoctanoyl-[acyl-carrier protein] + NADP+ <=> 3-Oxooctanoyl-[acp] + NADPH + H+ (R04536, EC 1.1.1.100). Catalysed by 3-oxoacyl-[acyl-carrier protein] reductase: F11_02130, F11_15450.
Step 11: (3R)-3-Hydroxyoctanoyl-[acyl-carrier protein] => trans-Oct-2-enoyl-[acp]. (3R)-3-Hydroxyoctanoyl-[acyl-carrier protein] <=> trans-Oct-2-enoyl-[acp] + H2O (R04537, EC 4.2.1.59). Catalysed by 3-hydroxyacyl-[acyl-carrier-protein] dehydratase: fabZ.
Step 12: trans-Oct-2-enoyl-[acp] => Octanoyl-[acp]. Octanoyl-[acp] + NAD+ <=> trans-Oct-2-enoyl-[acp] + NADH + H+ (R04958, EC 1.3.1.9). Catalysed by enoyl-[acyl-carrier protein] reductase I: F11_13485, F11_16520; enoyl-[acyl-carrier protein] reductase II: F11_03815. Alternatively: Octanoyl-[acp] + NADP+ <=> trans-Oct-2-enoyl-[acp] + NADPH + H+ (R04959, EC 1.3.1.10). Catalysed by enoyl-[acyl-carrier protein] reductase I: F11_13485, F11_16520.
Step 13: Octanoyl-[acp] + Malonyl-[acyl-carrier protein] => 3-Oxodecanoyl-[acp]. Octanoyl-[acp] + Malonyl-[acyl-carrier protein] <=> 3-Oxodecanoyl-[acp] + CO2 + Acyl-carrier protein (R04960, EC 2.3.1.179). Catalysed by 3-oxoacyl-[acyl-carrier-protein] synthase II: F11_02140.
Step 14: 3-Oxodecanoyl-[acp] => (3R)-3-Hydroxydecanoyl-[acyl-carrier protein]. (3R)-3-Hydroxydecanoyl-[acyl-carrier protein] + NADP+ <=> 3-Oxodecanoyl-[acp] + NADPH (R04534, EC 1.1.1.100). Catalysed by 3-oxoacyl-[acyl-carrier protein] reductase: F11_02130, F11_15450.
Step 15: (3R)-3-Hydroxydecanoyl-[acyl-carrier protein] => trans-Dec-2-enoyl-[acp]. (3R)-3-Hydroxydecanoyl-[acyl-carrier protein] <=> trans-Dec-2-enoyl-[acp] + H2O (R04535, EC 4.2.1.59). Catalysed by 3-hydroxyacyl-[acyl-carrier-protein] dehydratase: fabZ.
Step 16: trans-Dec-2-enoyl-[acp] => Decanoyl-[acp]. Decanoyl-[acp] + NAD+ <=> trans-Dec-2-enoyl-[acp] + NADH + H+ (R04961, EC 1.3.1.9). Catalysed by enoyl-[acyl-carrier protein] reductase I: F11_13485, F11_16520; enoyl-[acyl-carrier protein] reductase II: F11_03815. Alternatively: Decanoyl-[acp] + NADP+ <=> trans-Dec-2-enoyl-[acp] + NADPH + H+ (R04962, EC 1.3.1.10). Catalysed by enoyl-[acyl-carrier protein] reductase I: F11_13485, F11_16520.
Step 17: Decanoyl-[acp] + Malonyl-[acyl-carrier protein] => 3-Oxododecanoyl-[acp]. Decanoyl-[acp] + Malonyl-[acyl-carrier protein] <=> 3-Oxododecanoyl-[acp] + CO2 + Acyl-carrier protein (R04963, EC 2.3.1.179). Catalysed by 3-oxoacyl-[acyl-carrier-protein] synthase II: F11_02140.
Step 18: 3-Oxododecanoyl-[acp] => (3R)-3-Hydroxydodecanoyl-[acyl-carrier protein]. (3R)-3-Hydroxydodecanoyl-[acyl-carrier protein] + NADP+ <=> 3-Oxododecanoyl-[acp] + NADPH + H+ (R04964, EC 1.1.1.100). Catalysed by 3-oxoacyl-[acyl-carrier protein] reductase: F11_02130, F11_15450.
Step 19: (3R)-3-Hydroxydodecanoyl-[acyl-carrier protein] => trans-Dodec-2-enoyl-[acp]. (3R)-3-Hydroxydodecanoyl-[acyl-carrier protein] <=> trans-Dodec-2-enoyl-[acp] + H2O (R04965, EC 4.2.1.59). Catalysed by 3-hydroxyacyl-[acyl-carrier-protein] dehydratase: fabZ.
Step 20: trans-Dodec-2-enoyl-[acp] => Dodecanoyl-[acyl-carrier protein]. Dodecanoyl-[acyl-carrier protein] + NAD+ <=> trans-Dodec-2-enoyl-[acp] + NADH + H+ (R04724, EC 1.3.1.9). Catalysed by enoyl-[acyl-carrier protein] reductase I: F11_13485, F11_16520; enoyl-[acyl-carrier protein] reductase II: F11_03815. Alternatively: Dodecanoyl-[acyl-carrier protein] + NADP+ <=> trans-Dodec-2-enoyl-[acp] + NADPH + H+ (R04725, EC 1.3.1.10). Catalysed by enoyl-[acyl-carrier protein] reductase I: F11_13485, F11_16520.
Step 21: Dodecanoyl-[acyl-carrier protein] + Malonyl-[acyl-carrier protein] => 3-Oxotetradecanoyl-[acp]. Dodecanoyl-[acyl-carrier protein] + Malonyl-[acyl-carrier protein] <=> 3-Oxotetradecanoyl-[acp] + CO2 + Acyl-carrier protein (R04726, EC 2.3.1.179). Catalysed by 3-oxoacyl-[acyl-carrier-protein] synthase II: F11_02140.
Step 22: 3-Oxotetradecanoyl-[acp] => (3R)-3-Hydroxytetradecanoyl-[acyl-carrier protein]. (3R)-3-Hydroxytetradecanoyl-[acyl-carrier protein] + NADP+ <=> 3-Oxotetradecanoyl-[acp] + NADPH + H+ (R04566, EC 1.1.1.100). Catalysed by 3-oxoacyl-[acyl-carrier protein] reductase: F11_02130, F11_15450.
Step 23: (3R)-3-Hydroxytetradecanoyl-[acyl-carrier protein] => trans-Tetradec-2-enoyl-[acp]. (3R)-3-Hydroxytetradecanoyl-[acyl-carrier protein] <=> trans-Tetradec-2-enoyl-[acp] + H2O (R04568, EC 4.2.1.59). Catalysed by 3-hydroxyacyl-[acyl-carrier-protein] dehydratase: fabZ.
Step 24: trans-Tetradec-2-enoyl-[acp] => Tetradecanoyl-[acp]. Tetradecanoyl-[acp] + NAD+ <=> trans-Tetradec-2-enoyl-[acp] + NADH + H+ (R04966, EC 1.3.1.9). Catalysed by enoyl-[acyl-carrier protein] reductase I: F11_13485, F11_16520; enoyl-[acyl-carrier protein] reductase II: F11_03815. Alternatively: Tetradecanoyl-[acp] + NADP+ <=> trans-Tetradec-2-enoyl-[acp] + NADPH + H+ (R04967, EC 1.3.1.10). Catalysed by enoyl-[acyl-carrier protein] reductase I: F11_13485, F11_16520.
Step 25: Tetradecanoyl-[acp] + Malonyl-[acyl-carrier protein] => 3-Oxohexadecanoyl-[acp]. Tetradecanoyl-[acp] + Malonyl-[acyl-carrier protein] <=> 3-Oxohexadecanoyl-[acp] + CO2 + Acyl-carrier protein (R04968, EC 2.3.1.179). Catalysed by 3-oxoacyl-[acyl-carrier-protein] synthase II: F11_02140.
Step 26: 3-Oxohexadecanoyl-[acp] => (3R)-3-Hydroxypalmitoyl-[acyl-carrier protein]. (3R)-3-Hydroxypalmitoyl-[acyl-carrier protein] + NADP+ <=> 3-Oxohexadecanoyl-[acp] + NADPH + H+ (R04543, EC 1.1.1.100). Catalysed by 3-oxoacyl-[acyl-carrier protein] reductase: F11_02130, F11_15450.
Step 27: (3R)-3-Hydroxypalmitoyl-[acyl-carrier protein] => trans-Hexadec-2-enoyl-[acp]. (3R)-3-Hydroxypalmitoyl-[acyl-carrier protein] <=> trans-Hexadec-2-enoyl-[acp] + H2O (R04544, EC 4.2.1.59). Catalysed by 3-hydroxyacyl-[acyl-carrier-protein] dehydratase: fabZ.
Step 28: trans-Hexadec-2-enoyl-[acp] => Hexadecanoyl-[acp]. Hexadecanoyl-[acp] + NAD+ <=> trans-Hexadec-2-enoyl-[acp] + NADH + H+ (R04969, EC 1.3.1.9). Catalysed by enoyl-[acyl-carrier protein] reductase I: F11_13485, F11_16520; enoyl-[acyl-carrier protein] reductase II: F11_03815. Alternatively: Hexadecanoyl-[acp] + NADP+ <=> trans-Hexadec-2-enoyl-[acp] + NADPH + H+ (R04970, EC 1.3.1.10). Catalysed by enoyl-[acyl-carrier protein] reductase I: F11_13485, F11_16520.

[Reaction sequence 2 (genes listed for only part of it)]
Step 1: Acetyl-CoA => Malonyl-CoA. ATP + Acetyl-CoA + HCO3- <=> ADP + Orthophosphate + Malonyl-CoA (R00742, EC 6.4.1.2). Catalysed by acetyl-CoA carboxylase, biotin carboxylase subunit: F11_12510; acetyl-CoA carboxylase carboxyl transferase subunit alpha: F11_01095; acetyl-CoA carboxylase carboxyl transferase subunit beta: F11_17575; acetyl-CoA carboxylase biotin carboxyl carrier protein: F11_12505.
Step 2: Malonyl-CoA => Malonyl-[acyl-carrier protein]. Malonyl-CoA + Acyl-carrier protein <=> CoA + Malonyl-[acyl-carrier protein] (R01626, EC 2.3.1.39). Catalysed by [acyl-carrier-protein] S-malonyltransferase: F11_02125.
Step 3: From the substrate of step 1: Acetyl-CoA => Acetyl-[acyl-carrier protein]. Reaction R01624. No gene is listed for this step.
Step 4: Acetyl-[acyl-carrier protein] + Malonyl-[acyl-carrier protein] => Acetoacetyl-[acp]. Reaction R04355 (F11_02140), as in step 1 of reaction sequence 1.
- Alternative to steps 3-4: Acetyl-CoA + Malonyl-[acyl-carrier protein] => Acetoacetyl-[acp]. Acetyl-CoA + Malonyl-[acyl-carrier protein] <=> Acetoacetyl-[acp] + CoA + CO2 (R10707, EC 2.3.1.180). Catalysed by 3-oxoacyl-[acyl-carrier-protein] synthase III: F11_08590.

[Reaction sequence 3 (genes listed for only part of it)]
Step 1: Palmitoyl-CoA => trans-Hexadec-2-enoyl-CoA. Reaction R01279. No gene is listed for this step.
Step 2: trans-Hexadec-2-enoyl-CoA <=> (S)-3-Hydroxyhexadecanoyl-CoA. (S)-3-Hydroxyhexadecanoyl-CoA <=> trans-Hexadec-2-enoyl-CoA + H2O (R04738, EC 4.2.1.17). Catalysed by enoyl-CoA hydratase: F11_19440.
Step 3: (S)-3-Hydroxyhexadecanoyl-CoA <=> 3-Oxopalmitoyl-CoA. (S)-3-Hydroxyhexadecanoyl-CoA + NAD+ <=> 3-Oxopalmitoyl-CoA + NADH + H+ (R04737, EC 1.1.1.35). Catalysed by 3-hydroxyacyl-CoA dehydrogenase: F11_06770.
Step 4: 3-Oxopalmitoyl-CoA <=> Tetradecanoyl-CoA + Acetyl-CoA. Tetradecanoyl-CoA + Acetyl-CoA <=> CoA + 3-Oxopalmitoyl-CoA (R03991, EC 2.3.1.16). Catalysed by acetyl-CoA acyltransferase: F11_06775.
Step 5: Tetradecanoyl-CoA => trans-Tetradec-2-enoyl-CoA. Reaction R03990. No gene is listed for this step.
Step 6: trans-Tetradec-2-enoyl-CoA <=> (S)-3-Hydroxytetradecanoyl-CoA. (S)-3-Hydroxytetradecanoyl-CoA <=> trans-Tetradec-2-enoyl-CoA + H2O (R04740, EC 4.2.1.17). Catalysed by enoyl-CoA hydratase: F11_19440.
Step 7: (S)-3-Hydroxytetradecanoyl-CoA <=> 3-Oxotetradecanoyl-CoA. (S)-3-Hydroxytetradecanoyl-CoA + NAD+ <=> 3-Oxotetradecanoyl-CoA + NADH (R04739, EC 1.1.1.35). Catalysed by 3-hydroxyacyl-CoA dehydrogenase: F11_06770.
Step 8: 3-Oxotetradecanoyl-CoA <=> Lauroyl-CoA + Acetyl-CoA. Lauroyl-CoA + Acetyl-CoA <=> CoA + 3-Oxotetradecanoyl-CoA (R03858, EC 2.3.1.16). Catalysed by acetyl-CoA acyltransferase: F11_06775.
Step 9: Lauroyl-CoA => 2-trans-Dodecenoyl-CoA. Reaction R03857. No gene is listed for this step.
Step 10: 2-trans-Dodecenoyl-CoA <=> (S)-3-Hydroxydodecanoyl-CoA. (S)-3-Hydroxydodecanoyl-CoA <=> 2-trans-Dodecenoyl-CoA + H2O (R04170, EC 4.2.1.17). Catalysed by enoyl-CoA hydratase: F11_19440.
Step 11: (S)-3-Hydroxydodecanoyl-CoA <=> 3-Oxododecanoyl-CoA. (S)-3-Hydroxydodecanoyl-CoA + NAD+ <=> 3-Oxododecanoyl-CoA + NADH + H+ (R04741, EC 1.1.1.35). Catalysed by 3-hydroxyacyl-CoA dehydrogenase: F11_06770.
Step 12: 3-Oxododecanoyl-CoA <=> Decanoyl-CoA + Acetyl-CoA. Decanoyl-CoA + Acetyl-CoA <=> CoA + 3-Oxododecanoyl-CoA (R04742, EC 2.3.1.16). Catalysed by acetyl-CoA acyltransferase: F11_06775.
Step 13: Decanoyl-CoA => trans-Dec-2-enoyl-CoA. Reaction R04754. No gene is listed for this step.
Step 14: trans-Dec-2-enoyl-CoA <=> (S)-Hydroxydecanoyl-CoA. (S)-Hydroxydecanoyl-CoA <=> trans-Dec-2-enoyl-CoA + H2O (R04744, EC 4.2.1.17). Catalysed by enoyl-CoA hydratase: F11_19440.
Step 15: (S)-Hydroxydecanoyl-CoA <=> 3-Oxodecanoyl-CoA. (S)-Hydroxydecanoyl-CoA + NAD+ <=> 3-Oxodecanoyl-CoA + NADH + H+ (R04743, EC 1.1.1.35). Catalysed by 3-hydroxyacyl-CoA dehydrogenase: F11_06770.
Step 16: 3-Oxodecanoyl-CoA <=> Octanoyl-CoA + Acetyl-CoA. Octanoyl-CoA + Acetyl-CoA <=> CoA + 3-Oxodecanoyl-CoA (R03778, EC 2.3.1.16). Catalysed by acetyl-CoA acyltransferase: F11_06775.
Step 17: Octanoyl-CoA => trans-Oct-2-enoyl-CoA. Reaction R03777. No gene is listed for this step.
Step 18: trans-Oct-2-enoyl-CoA <=> (S)-3-Hydroxyoctanoyl-CoA. (S)-3-Hydroxyoctanoyl-CoA <=> trans-Oct-2-enoyl-CoA + H2O (R04746, EC 4.2.1.17). Catalysed by enoyl-CoA hydratase: F11_19440.
Step 19: (S)-3-Hydroxyoctanoyl-CoA <=> 3-Oxooctanoyl-CoA. (S)-3-Hydroxyoctanoyl-CoA + NAD+ <=> 3-Oxooctanoyl-CoA + NADH + H+ (R04745, EC 1.1.1.35). Catalysed by 3-hydroxyacyl-CoA dehydrogenase: F11_06770.
Step 20: 3-Oxooctanoyl-CoA <=> Hexanoyl-CoA + Acetyl-CoA. Hexanoyl-CoA + Acetyl-CoA <=> CoA + 3-Oxooctanoyl-CoA (R04747, EC 2.3.1.16). Catalysed by acetyl-CoA acyltransferase: F11_06775.
Step 21: Hexanoyl-CoA => trans-Hex-2-enoyl-CoA. Reaction R04751. No gene is listed for this step.
Step 22: trans-Hex-2-enoyl-CoA <=> (S)-Hydroxyhexanoyl-CoA. (S)-Hydroxyhexanoyl-CoA <=> trans-Hex-2-enoyl-CoA + H2O (R04749, EC 4.2.1.17). Catalysed by enoyl-CoA hydratase: F11_19440.
Step 23: (S)-Hydroxyhexanoyl-CoA <=> 3-Oxohexanoyl-CoA. (S)-Hydroxyhexanoyl-CoA + NAD+ <=> 3-Oxohexanoyl-CoA + NADH + H+ (R04748, EC 1.1.1.35). Catalysed by 3-hydroxyacyl-CoA dehydrogenase: F11_06770.
Step 24: 3-Oxohexanoyl-CoA <=> Butanoyl-CoA + Acetyl-CoA. Acetyl-CoA + Butanoyl-CoA <=> CoA + 3-Oxohexanoyl-CoA (R01177, EC 2.3.1.16, 2.3.1.9). Catalysed by acetyl-CoA C-acetyltransferase: F11_01385, F11_07130, F11_07590, F11_10000, F11_17360; acetyl-CoA acyltransferase: F11_06775.
Step 25: Butanoyl-CoA <=> Crotonoyl-CoA. Reaction R01175. No gene is listed for this step.
Step 26: Crotonoyl-CoA <=> (S)-3-Hydroxybutanoyl-CoA. (S)-3-Hydroxybutanoyl-CoA <=> Crotonoyl-CoA + H2O (R03026, EC 4.2.1.17). Catalysed by enoyl-CoA hydratase: F11_19440.
Step 27: (S)-3-Hydroxybutanoyl-CoA <=> Acetoacetyl-CoA. (S)-3-Hydroxybutanoyl-CoA + NAD+ <=> Acetoacetyl-CoA + NADH + H+ (R01975, EC 1.1.1.35). Catalysed by 3-hydroxyacyl-CoA dehydrogenase: F11_06770.
Step 28: Acetoacetyl-CoA <=> Acetyl-CoA. 2 Acetyl-CoA <=> CoA + Acetoacetyl-CoA (R00238, EC 2.3.1.16, 2.3.1.9). Catalysed by acetyl-CoA C-acetyltransferase: F11_01385, F11_07130, F11_07590, F11_10000, F11_17360; acetyl-CoA acyltransferase: F11_06775.

[Further reactions]
- Hexadecanoic acid => Palmitoyl-CoA. ATP + Hexadecanoic acid + CoA <=> AMP + Palmitoyl-CoA + Diphosphate (R01280, EC 6.2.1.3). Catalysed by long-chain-fatty-acid---CoA ligase: F11_06785, F11_11280, F11_17970.
- Hexadecanoyl-[acp] => 3-Oxostearoyl-[acp]. Hexadecanoyl-[acp] + Malonyl-[acyl-carrier protein] <=> 3-Oxostearoyl-[acp] + Acyl-carrier protein + CO2 (R07762, EC 2.3.1.179). Catalysed by 3-oxoacyl-[acyl-carrier-protein] synthase II: F11_02140.
- 3-Oxostearoyl-[acp] => (3R)-3-Hydroxyoctadecanoyl-[acyl-carrier protein]. 3-Oxostearoyl-[acp] + NADPH + H+ <=> (3R)-3-Hydroxyoctadecanoyl-[acyl-carrier protein] + NADP+ (R07763, EC 1.1.1.100). Catalysed by 3-oxoacyl-[acyl-carrier protein] reductase: F11_02130, F11_15450.
- (3R)-3-Hydroxyoctadecanoyl-[acyl-carrier protein] => (2E)-Octadecenoyl-[acp]. (3R)-3-Hydroxyoctadecanoyl-[acyl-carrier protein] <=> (2E)-Octadecenoyl-[acp] + H2O (R07764, EC 2.3.1.-, 4.2.1.-). Catalysed by 3-hydroxyacyl-[acyl-carrier-protein] dehydratase: fabZ.
- (2E)-Octadecenoyl-[acp] => Octadecanoyl-[acyl-carrier protein]. (2E)-Octadecenoyl-[acp] + NADH + H+ <=> Octadecanoyl-[acyl-carrier protein] + NAD+ (R07765, EC 1.3.1.9). Catalysed by enoyl-[acyl-carrier protein] reductase I: F11_13485, F11_16520; enoyl-[acyl-carrier protein] reductase II: F11_03815.

Name of this pathway: Fatty acid metabolism - Rhodospirillum rubrum F11
KEGG pathway rrf01212
Class: Pathway map

[Modules complete in this genome]
- beta-Oxidation, acyl-CoA synthesis (M00086)
- Fatty acid biosynthesis, initiation (M00082)
- Fatty acid biosynthesis, elongation (M00083)

[Related pathways]
- Citrate cycle (TCA cycle)
